Glyoxylate and dicarboxylate metabolism - Clostridium tetani E88
KEGG pathway ctc00630
Organism: Clostridium tetani E88 (Prokaryotes > Bacteria > Clostridia > Clostridium)
The steps and any description are KEGG's general ones. This genome's genes are matched to them by orthology.
Class: Metabolism > Carbohydrate metabolism

Reactions
Acetyl-CoA => Acetoacetyl-CoA. 2 Acetyl-CoA <=> CoA + Acetoacetyl-CoA (R00238, EC 2.3.1.9). Catalysed by acetyl-CoA C-acetyltransferase: CTC_00312.
(R)-3-Hydroxybutanoyl-CoA => Crotonoyl-CoA. (R)-3-Hydroxybutanoyl-CoA <=> Crotonoyl-CoA + H2O (R03027, EC 4.2.1.55). Catalysed by 3-hydroxybutyryl-CoA dehydratase: maoC (CTC_00706).
Glycine => Ammonia. Glycine + Tetrahydrofolate + NAD+ <=> 5,10-Methylenetetrahydrofolate + Ammonia + CO2 + NADH + H+ (R01221, EC 1.4.1.27). Catalysed by dihydrolipoyl dehydrogenase: CTC_02047.
L-Glutamate => L-threo-3-Methylaspartate. L-threo-3-Methylaspartate <=> L-Glutamate (R00262, EC 5.4.99.1). Catalysed by methylaspartate mutase sigma subunit: mutS (CTC_02568); methylaspartate mutase epsilon subunit: mutE (CTC_02565).
L-threo-3-Methylaspartate => Mesaconate. L-threo-3-Methylaspartate <=> Mesaconate + Ammonia (R03696, EC 4.3.1.2). Catalysed by methylaspartate ammonia-lyase: CTC_02563.
L-Glutamate => L-Glutamine. ATP + L-Glutamate + Ammonia <=> ADP + Orthophosphate + L-Glutamine (R00253, EC 6.3.1.2). Catalysed by glutamine synthetase: CTC_00171.
D-Glycerate => 2-Phospho-D-glycerate. D-Glycerate + ATP <=> 2-Phospho-D-glycerate + ADP (R08572, EC 2.7.1.165). Catalysed by glycerate 2-kinase: CTC_00702.
N-Formylderivatives => Formate. L-Formylkynurenine + H2O <=> Formate + L-Kynurenine (R01959, EC 3.5.1.9). Catalysed by arylformamidase: CTC_01863.
